# Inositol phosphate metabolism - Clostridioides difficile CD196
KEGG pathway cdc00562
Organism: Clostridioides difficile CD196 (Prokaryotes > Bacteria > Clostridia > Clostridioides)
Genes are placed on KEGG's reference pathway by orthology. The organism may not use every step.
Class: Metabolism > Carbohydrate metabolism

Reactions
- Glycerone phosphate => D-Glyceraldehyde 3-phosphate. D-Glyceraldehyde 3-phosphate <=> Glycerone phosphate (R01015, EC 5.3.1.1). Catalysed by triosephosphate isomerase (TIM): tpi (CD196_2982).
- scyllo-Inositol <=> 2,4,6/3,5-Pentahydroxycyclohexanone. scyllo-Inositol + NADP+ <=> 2,4,6/3,5-Pentahydroxycyclohexanone + NADPH + H+ (R09954, EC 1.1.1.-). Catalysed by scyllo-inositol 2-dehydrogenase (NADP+): CD196_2699.
